Degradation of flavonoids - Citrobacter sp. CRE-46
KEGG pathway cie00946
Organism: Citrobacter sp. CRE-46 (Prokaryotes > Bacteria > Enterobacteria > Citrobacter)
The steps and any description are KEGG's general ones. This genome's genes are matched to them by orthology.
Only part of this genome's gene assignments is listed here.
Class: Metabolism > Biosynthesis of other secondary metabolites

Flavonoids are polyphenolic compounds with the C6-C3-C6 skeleton structure. Natural flavonoids, including their O-glycoside and C-glycoside forms, are synthesized as plant secondary metabolites and thus ubiquitously found in foods of plant origin. Because of the potential health benefits of dietary flavonoids, there has been much interest in characterizing the involvement of gut microbiome and identifying key metabolites and their interactions. For example, equol metabolized from soy products is known to have estrogenic activity.

## Reactions
- Daidzin => Daidzein. Daidzin + H2O <=> Daidzein + beta-D-Glucose (R13051, EC 3.2.1.21). Catalysed by beta-glucosidase: AN232_13190.
- Genistin => Genistein. Genistin + H2O <=> Genistein + beta-D-Glucose (R13052, EC 3.2.1.21). Catalysed by beta-glucosidase: AN232_13190.
- Isoquercitrin => Quercetin. Isoquercitrin + H2O <=> Quercetin + beta-D-Glucose (R13065, EC 3.2.1.21). Catalysed by beta-glucosidase: AN232_13190.
- Naringenin 7-O-beta-D-glucoside => Naringenin. Naringenin 7-O-beta-D-glucoside + H2O <=> Naringenin + beta-D-Glucose (R13081, EC 3.2.1.21). Catalysed by beta-glucosidase: AN232_13190.
